Polyketide sugar unit biosynthesis in butyrate-producing bacterium SSC/2
Subsystem of Path2Models BMID000000142178, a genome-scale metabolic model of butyrate-producing bacterium SSC/2. It holds 4 reactions and 4 genes.
The model assigns no subsystems; reactions are grouped by the KEGG pathway of their KEGG reaction, so a group may be only a fragment of its pathway. Arrows are two-way because the pipeline did not curate directions.

- H(+) + dTDP-4-dehydro-6-deoxy-L-mannose(2-) + NADPH <-> NADP(+) + dTDP-6-deoxy-beta-L-mannose in the intracellular. dTDP-6-deoxy-L-talose:NADP+ 4-oxidoreductase (EC 1.1.1.133, 1.1.1.134), encoded by CL2_16890. KEGG R02776, R02777.
- dTDP-4-dehydro-6-deoxy-L-mannose(2-) <-> dTDP-4-dehydro-6-deoxy-alpha-D-glucose in the intracellular. dTDP-4-dehydro-6-deoxy-D-glucose 3,5-epimerase (EC 5.1.3.13), encoded by CL2_16900. KEGG R06514.
- H2O + dTDP-4-dehydro-6-deoxy-alpha-D-glucose <-> dTDP-alpha-D-glucose in the intracellular. dTDPglucose 4,6-hydro-lyase (EC 4.2.1.46), encoded by CL2_16920. KEGG R06513.
- H(+) + diphosphate(3-) + dTDP-alpha-D-glucose <-> H(+) + dTTP(3-) + alpha-D-glucose 1-phosphate(2-) in the intracellular. dTTP:alpha-D-glucose-1-phosphate thymidylyltransferase (EC 2.7.7.24, 2.7.7.33), encoded by CL2_16910. KEGG R02328.